Lactobacillus johnsonii strain UMNLJ95 (Tjmoutinho/Lactobacillus): Retinol metabolism
Organism: Lactobacillus johnsonii
4 reactions and 2 genes.
The model file names no subsystems; reactions are grouped by the subsystem or pathway that their identifiers have in BiGG, VMH, KEGG or MetaCyc, so a group may be only a fragment of its pathway.

- Palmitoyl-CoA + Retinol ⇌ CoA + Retinol palmitate in the cytosol. Palmitoyl-CoA:retinol O-acyltransferase (EC 2.3.1.76), encoded by 33959_._340_._peg_._716.
- Retinol + Acyl-CoA ⇌ CoA + H+ + Retinyl ester in the cytosol. Acyl-CoA:retinol O-acyltransferase (EC 2.3.1.76), encoded by 33959_._340_._peg_._716.
- NAD + Retinol ⇌ NADH + H+ + Retinal in the cytosol. Retinol:NAD+ oxidoreductase (EC 1.1.1.1, 1.1.1.105), encoded by 33959_._340_._peg_._1742.
- Palmitoyl-CoA + 11-cis-Retinol ⇌ CoA + 11-cis-Retinyl palmitate in the cytosol. Palmitoyl-CoA:retinol O-acyltransferase (EC 2.3.1.76), encoded by 33959_._340_._peg_._716.